NM10 (wtscott31/megasphaera-mjr8396c-gem): 3-chlorocatechol degradation II (ortho)
Organism: an organism or community that the file does not name
3 reactions and 1 gene.

reaction | equation | compartment | EC | gene rule | PMID
3-oxoadipate:NAD+ oxidoreductase | H+ + NADH + Maleylacetate => NAD + 3-Oxoadipate | cytosol | 1.3.1.32 | APHY01000022_1_105 | -
3-oxoadipate:NADP+ oxidoreductase | H+ + NADPH + Maleylacetate => NADP + 3-Oxoadipate | cytosol | 1.3.1.32 | APHY01000022_1_105 | -
maleylacetate reductase | H+ + NADH + 5-Methylmaleylacetate => NAD + 2-Methyl-3-oxoadipate | cytosol | 1.3.1.32 | APHY01000022_1_105 | -